One subsystem of filtered-Reactions.tbl (DriesClose/Validation-PaRMMoSaHN), a genome-scale metabolic model of an organism or community that the file does not name: 32 reactions and 5 genes.

1. Butyryl-[acyl-carrier protein]:malonyl-CoA C-acyltransferase(decarboxylating, oxoacyl- and enoyl-reducing), EC 1.3.1.9
   H+ + NADH + But-2-enoyl-[acyl-carrier protein] -> NAD + Butyryl-ACP  (cytosol)
   Genes: BCPNCO_02550

2. butyryl-[acyl-carrier protein]:malonyl-[acyl-carrier-protein] C-acyltransferase (decarboxylating), EC 2.3.1.179, 2.3.1.41
   H+ + Butyryl-ACP + Malonyl-acyl-carrierprotein- -> CO2 + ACP + 3-Oxohexanoyl-[acp]  (cytosol)
   Genes: BCPNCO_10345 or BCPNCO_18235 or BCPNCO_18260 or BCPNCO_19560

3. Tetradecanoyl-[acyl-carrier protein]:malonyl-CoA C-acyltransferase(decarboxylating, oxoacyl- and enoyl-reducing), EC 1.3.1.9
   H+ + NADH + (2E)-Tetradecenoyl-[acp] -> NAD + Myristoyl-ACP  (cytosol)
   Genes: BCPNCO_02550

4. Tetradecanoyl-[acyl-carrier protein]:malonyl-[acyl-carrier-protein] C-acyltransferase (decarboxylating), EC 2.3.1.179, 2.3.1.41
   H+ + Myristoyl-ACP + Malonyl-acyl-carrierprotein- -> CO2 + ACP + 3-oxohexadecanoyl-acp  (cytosol)
   Genes: BCPNCO_10345 or BCPNCO_18235 or BCPNCO_18260 or BCPNCO_19560

5. Dodecanoyl-[acyl-carrier protein]:malonyl-CoA C-acyltransferase(decarboxylating, oxoacyl- and enoyl-reducing), EC 1.3.1.9
   H+ + NADH + (2E)-Dodecenoyl-[acp] -> NAD + Dodecanoyl-ACP  (cytosol)
   Genes: BCPNCO_02550

6. dodecanoyl-[acyl-carrier-protein]:malonyl-[acyl-carrier-protein] C-acyltransferase (decarboxylating), EC 2.3.1.179, 2.3.1.41
   H+ + Dodecanoyl-ACP + Malonyl-acyl-carrierprotein- -> CO2 + ACP + 3-oxotetradecanoyl-acp  (cytosol)
   Genes: BCPNCO_10345 or BCPNCO_18235 or BCPNCO_18260 or BCPNCO_19560

7. Octanoyl-[acyl-carrier protein]:malonyl-CoA C-acyltransferase(decarboxylating, oxoacyl- and enoyl-reducing), EC 1.3.1.9
   H+ + NADH + (2E)-Octenoyl-[acp] -> NAD + Octanoyl-ACP  (cytosol)
   Genes: BCPNCO_02550

8. Octanoyl-[acyl-carrier protein]:malonyl-[acyl-carrier-protein] C-acyltransferase (decarboxylating), EC 2.3.1.179, 2.3.1.41
   H+ + Octanoyl-ACP + Malonyl-acyl-carrierprotein- -> CO2 + 3-oxodecanoyl-acp + ACP  (cytosol)
   Genes: BCPNCO_10345 or BCPNCO_18235 or BCPNCO_18260 or BCPNCO_19560

9. Hexanoyl-[acyl-carrier protein]:malonyl-CoA C-acyltransferase(decarboxylating, oxoacyl- and enoyl-reducing), EC 1.3.1.9
   H+ + NADH + (2E)-Hexenoyl-[acp] -> NAD + Hexanoyl-ACP  (cytosol)
   Genes: BCPNCO_02550

10. hexanoyl-[acyl-carrier protein]:malonyl-[acyl-carrier-protein] C-acyltransferase (decarboxylating), EC 2.3.1.179, 2.3.1.41
   H+ + Hexanoyl-ACP + Malonyl-acyl-carrierprotein- -> CO2 + ACP + 3-oxooctanoyl-acp  (cytosol)
   Genes: BCPNCO_10345 or BCPNCO_18235 or BCPNCO_18260 or BCPNCO_19560

11. Decanoyl-[acyl-carrier protein]:malonyl-CoA C-acyltransferase(decarboxylating, oxoacyl- and enoyl-reducing), EC 1.3.1.9
   H+ + NADH + (2E)-Decenoyl-[acp] -> NAD + Decanoyl-ACP  (cytosol)
   Genes: BCPNCO_02550

12. Decanoyl-[acyl-carrier protein]:malonyl-[acyl-carrier-protein] C-acyltransferase (decarboxylating), EC 2.3.1.179, 2.3.1.41
   H+ + Decanoyl-ACP + Malonyl-acyl-carrierprotein- -> CO2 + ACP + 3-oxododecanoyl-acp  (cytosol)
   Genes: BCPNCO_10345 or BCPNCO_18235 or BCPNCO_18260 or BCPNCO_19560

13. Hexadecanoyl-[acyl-carrier protein]:malonyl-CoA C-acyltransferase(decarboxylating, oxoacyl- and enoyl-reducing), EC 1.3.1.9
   H+ + NADH + (2E)-Hexadecenoyl-[acp] -> NAD + hexadecanoyl-acp  (cytosol)
   Genes: BCPNCO_02550

14. acyl-[acyl-carrier-protein]:NAD+ oxidoreductase, EC 1.3.1.9
   H+ + NADH + trans-2,3-Dehydroacyl-[acyl-carrier protein] -> NAD + Acyl-[acyl-carrier protein]  (cytosol)
   Genes: BCPNCO_02550

15. rxn07579, EC 1.3.1.9
   H+ + NADH + (2E)-Octadecenoyl-[acp] -> NAD + Stearoyl-[acyl-carrier protein]  (cytosol)
   Genes: BCPNCO_02550

16. 3-oxoacyl-[acyl-carrier-protein] synthase (n-C12:1), EC 2.3.1.179, 2.3.1.41
   H+ + Malonyl-acyl-carrierprotein- + cis-dec-3-enoyl-[acyl-carrier protein] -> CO2 + ACP + 3-oxo-cis-dodec-5-enoyl-[acyl-carrier protein]  (cytosol)
   Genes: BCPNCO_10345 or BCPNCO_18235 or BCPNCO_19560

17. enoyl-[acyl-carrier-protein] reductase (NADH) (n-C12:1), EC 1.3.1.9
   H+ + NADH + trans-3-cis-5-dodecenoyl-[acyl-carrier protein] <-> NAD + cis-dodec-5-enoyl-[acyl-carrier protein]  (cytosol)
   Genes: BCPNCO_02550

18. 3-oxoacyl-[acyl-carrier-protein] synthase (n-C14:1), EC 2.3.1.179, 2.3.1.41
   H+ + Malonyl-acyl-carrierprotein- + cis-dodec-5-enoyl-[acyl-carrier protein] -> CO2 + ACP + 3-oxo-cis-myristol-7-eoyl-[acyl-carrier protein]  (cytosol)
   Genes: BCPNCO_10345 or BCPNCO_18235 or BCPNCO_19560

19. enoyl-[acyl-carrier-protein] reductase (NADH) (n-C14:1), EC 1.3.1.9
   H+ + NADH + trans-3-cis-7-myristoleoyl-[acyl-carrier protein] <-> NAD + Tetradecenoyl-ACP  (cytosol)
   Genes: BCPNCO_02550

20. 3-oxoacyl-[acyl-carrier-protein] synthase (n-C16:1), EC 2.3.1.179, 2.3.1.41
   H+ + Malonyl-acyl-carrierprotein- + Tetradecenoyl-ACP -> CO2 + ACP + 3-oxo-cis-palm-9-eoyl-[acyl-carrier protein]  (cytosol)
   Genes: BCPNCO_10345 or BCPNCO_18235 or BCPNCO_19560

21. trans hexadecenoyl-[acp] reductase, EC 1.3.1.9
   H+ + NADH + (2E)-Hexadecenoyl-[acp] -> NAD + Palmitoyl-ACP  (cytosol)
   Genes: BCPNCO_02550

22. 3-oxoacyl-[acyl-carrier-protein] synthase (n-C18:0), EC 2.3.1.179, 2.3.1.41
   H+ + Malonyl-acyl-carrierprotein- + Palmitoyl-ACP -> CO2 + ACP + 3-Oxooctadecanoyl-[acyl-carrier protein]  (cytosol)
   Genes: BCPNCO_10345 or BCPNCO_18235 or BCPNCO_19560

23. enoyl-[acyl-carrier-protein] reductase (NADH) (n-C16:1), EC 1.3.1.9
   H+ + NADH + trans-3-cis-9-palmitoleoyl-[acyl-carrier protein] <-> NAD + Hexadecenoyl-ACP  (cytosol)
   Genes: BCPNCO_02550

24. 3-oxoacyl-[acyl-carrier-protein] synthase (n-C18:1), EC 2.3.1.179, 2.3.1.41
   H+ + Malonyl-acyl-carrierprotein- + Hexadecenoyl-ACP -> CO2 + ACP + 3-oxo-cis-vacc-11-enoyl-[acyl-carrier protein]  (cytosol)
   Genes: BCPNCO_10345 or BCPNCO_18235 or BCPNCO_19560

25. enoyl-[acyl-carrier-protein] reductase (NADH) (n-C18:1), EC 1.3.1.9
   H+ + NADH + trans-3-cis-11-vacceoyl-[acyl-carrier protein] <-> NAD + Octadecenoyl-ACP  (cytosol)
   Genes: BCPNCO_02550

26. b-ketoacyl synthetase (Iso-C14:0), EC 2.3.1.179, 2.3.1.41
   12 H+ + 8 NADPH + 4 Malonyl-acyl-carrierprotein- + Iso-C6:0 ACP -> 4 H2O + 4 CO2 + 8 NADP + 4 ACP + Iso-C14:0 ACP  (cytosol)
   Genes: BCPNCO_10345 or BCPNCO_18235 or BCPNCO_19560

27. b-ketoacyl synthetase (Iso-C15:0), EC 2.3.1.179, 2.3.1.41
   12 H+ + 8 NADPH + 4 Malonyl-acyl-carrierprotein- + Iso-C7:0 ACP -> 4 H2O + 4 CO2 + 8 NADP + 4 ACP + iso-C15:0 ACP  (cytosol)
   Genes: BCPNCO_10345 or BCPNCO_18235 or BCPNCO_19560

28. b-ketoacyl synthetase (C15:0), EC 2.3.1.179, 2.3.1.41
   15 H+ + 10 NADPH + 5 Malonyl-acyl-carrierprotein- + Fatty Acid (n-C5:0 ACP) -> 5 H2O + 5 CO2 + 10 NADP + 5 ACP + pentadecanoyl-ACP (n-C15:0ACP)  (cytosol)
   Genes: BCPNCO_10345 or BCPNCO_18235 or BCPNCO_19560

29. b-ketoacyl synthetase (Iso-C16:0), EC 2.3.1.179, 2.3.1.41
   15 H+ + 10 NADPH + 5 Malonyl-acyl-carrierprotein- + Iso-C6:0 ACP -> 5 H2O + 5 CO2 + 10 NADP + 5 ACP + Iso-C16:0 ACP  (cytosol)
   Genes: BCPNCO_10345 or BCPNCO_18235 or BCPNCO_19560

30. b-ketoacyl synthetase (C17:0), EC 2.3.1.179, 2.3.1.41
   18 H+ + 12 NADPH + 6 Malonyl-acyl-carrierprotein- + Fatty Acid (n-C5:0 ACP) -> 6 H2O + 6 CO2 + 12 NADP + 6 ACP + heptadecanoyl-ACP (n-C17:0ACP)  (cytosol)
   Genes: BCPNCO_10345 or BCPNCO_18235 or BCPNCO_19560

31. MALONYL-ACPDECARBOX-RXN, EC 2.3.1.179, 2.3.1.41
   H+ + Malonyl-acyl-carrierprotein- -> CO2 + Acetyl-ACP  (cytosol)
   Genes: BCPNCO_10345 or BCPNCO_18235 or BCPNCO_19560

32. Acyl-[acyl-carrier-protein]:malonyl-[acyl-carrier-protein] C-acyltransferase (decarboxylating), EC 2.3.1.179, 2.3.1.41
   H+ + Malonyl-acyl-carrierprotein- + Acetyl-ACP -> CO2 + ACP + Acetoacetyl-ACP  (cytosol)
   Genes: BCPNCO_10345 or BCPNCO_18235 or BCPNCO_18260 or BCPNCO_19560

Subsystem: 8-amino-7-oxononanoate biosynthesis I